# Biosynthesis of cofactors - Trachymyrmex cornetzi
KEGG pathway tcz01240
Organism: Trachymyrmex cornetzi (Eukaryotes > Animals > Insects > Hymenoptera)
Projected from a reference pathway through KEGG orthologs, so not all of it need apply to this organism.
Only part of this genome's gene assignments is listed here.
Class: Pathway map

Heme biosynthesis, animals and fungi, glycine => heme (module M00868, complete in this genome)
1) Glycine => 5-Aminolevulinate. Succinyl-CoA + Glycine <=> 5-Aminolevulinate + CoA + CO2 (R00830, EC 2.3.1.37). Catalysed by 5-aminolevulinate synthase: Alas (108765500).
2) 5-Aminolevulinate => Porphobilinogen. 2 5-Aminolevulinate <=> Porphobilinogen + 2 H2O (R00036, EC 4.2.1.24). Catalysed by porphobilinogen synthase: Pbgs (108766061).
3) Porphobilinogen => Hydroxymethylbilane. Reaction R00084.
4) Hydroxymethylbilane => Uroporphyrinogen III. Hydroxymethylbilane <=> Uroporphyrinogen III + H2O (R03165, EC 4.2.1.75). Catalysed by uroporphyrinogen-III synthase: Uros1 (108769503).
5) Uroporphyrinogen III => Coproporphyrinogen III. Uroporphyrinogen III <=> Coproporphyrinogen III + 4 CO2 (R03197, EC 4.1.1.37). Catalysed by uroporphyrinogen decarboxylase: Urod (108760032).
6) Coproporphyrinogen III => Protoporphyrinogen IX. Coproporphyrinogen III + Oxygen <=> Protoporphyrinogen IX + 2 CO2 + 2 H2O (R03220, EC 1.3.3.3). Catalysed by coproporphyrinogen III oxidase: Coprox (108769065).
7) Protoporphyrinogen IX => Protoporphyrin. Protoporphyrinogen IX + 3 Oxygen <=> Protoporphyrin + 3 Hydrogen peroxide (R03222, EC 1.3.3.4). Catalysed by protoporphyrinogen/coproporphyrinogen III oxidase: Ppox (108765677).
8) Protoporphyrin => Heme. Protoporphyrin + Fe2+ <=> Heme + 2 H+ (R00310, EC 4.98.1.1). Catalysed by protoporphyrin/coproporphyrin ferrochelatase: FeCH (108769475).

Coenzyme A biosynthesis, pantothenate => CoA (module M00120, complete in this genome)
1) Pantothenate => D-4'-Phosphopantothenate. ATP + Pantothenate <=> ADP + D-4'-Phosphopantothenate (R03018, EC 2.7.1.33). Catalysed by type II pantothenate kinase: fbl (108759556).
2) D-4'-Phosphopantothenate => (R)-4'-Phosphopantothenoyl-L-cysteine. ATP + D-4'-Phosphopantothenate + L-Cysteine <=> AMP + Diphosphate + (R)-4'-Phosphopantothenoyl-L-cysteine (R04230, EC 6.3.2.51). Catalysed by phosphopantothenate---cysteine ligase (ATP): Ppcs (108763506).
3) (R)-4'-Phosphopantothenoyl-L-cysteine => Pantetheine 4'-phosphate. (R)-4'-Phosphopantothenoyl-L-cysteine <=> Pantetheine 4'-phosphate + CO2 (R03269, EC 4.1.1.36). Catalysed by phosphopantothenoylcysteine decarboxylase: Ppcdc (108759869).
4) Pantetheine 4'-phosphate => Dephospho-CoA. ATP + Pantetheine 4'-phosphate <=> Diphosphate + Dephospho-CoA (R03035, EC 2.7.7.3). Catalysed by phosphopantetheine adenylyltransferase / dephospho-CoA kinase: Ppat-Dpck (108763293).
5) Dephospho-CoA => CoA. ATP + Dephospho-CoA <=> ADP + CoA (R00130, EC 2.7.1.24). Catalysed by phosphopantetheine adenylyltransferase / dephospho-CoA kinase: Ppat-Dpck.

Adenine ribonucleotide biosynthesis, IMP => ADP,ATP (module M00049, complete in this genome)
1) IMP => N6-(1,2-Dicarboxyethyl)-AMP. GTP + IMP + L-Aspartate <=> GDP + Orthophosphate + N6-(1,2-Dicarboxyethyl)-AMP (R01135, EC 6.3.4.4). Catalysed by adenylosuccinate synthase: Adss (108765428).
2) N6-(1,2-Dicarboxyethyl)-AMP => AMP. N6-(1,2-Dicarboxyethyl)-AMP <=> Fumarate + AMP (R01083, EC 4.3.2.2). Catalysed by adenylosuccinate lyase: Adsl (108768584).
3) AMP => ADP. ATP + AMP <=> 2 ADP (R00127, EC 2.7.4.3). Catalysed by adenylate kinase: 108760627. Alternatively: Nucleoside triphosphate + AMP <=> NDP + ADP (R00333, EC 2.7.4.10). Catalysed by nucleoside-triphosphate--adenylate kinase: Ak3 (108758190).
4) ADP => ATP. Reaction R00331.

Lipoic acid biosynthesis, animals and bacteria, octanoyl-ACP => dihydrolipoyl-H => dihydrolipoyl-E2 (module M00883, complete in this genome)
1) Octanoyl-[acp] => [Glycine cleavage system H]-N6-octanoyl-L-lysine. Octanoyl-[acp] + Glycine cleavage system H <=> [Glycine cleavage system H]-N6-octanoyl-L-lysine + Acyl-carrier protein (R12428, EC 2.3.1.181). Catalysed by lipoyl(octanoyl) transferase 2: Lipt2 (108767768).
2) [Glycine cleavage system H]-N6-octanoyl-L-lysine => Dihydrolipoylprotein. [Glycine cleavage system H]-N6-octanoyl-L-lysine + [Fe-S] cluster scaffold protein carrying a [4Fe-4S]2+ cluster + 2 S-Adenosyl-L-methionine + 2 Reduced [2Fe-2S] ferredoxin + 8 H+ <=> Dihydrolipoylprotein + [Fe-S] cluster scaffold protein + 2 Hydrogen sulfide + 4 Fe2+ + 2 L-Methionine + 2 5'-Deoxyadenosine + 2 Oxidized [2Fe-2S] ferredoxin (R12424, EC 2.8.1.8). Catalysed by lipoyl synthase: Las (108761201).
3) Dihydrolipoylprotein => Enzyme N6-(dihydrolipoyl)lysine. Dihydrolipoylprotein + Lipoyl-carrier protein E2 <=> Glycine cleavage system H + Enzyme N6-(dihydrolipoyl)lysine (R12432, EC 2.3.1.204). Catalysed by lipoyltransferase 1: Lipt1 (108757545).

Glutathione biosynthesis, glutamate => glutathione (module M00118, complete in this genome)
1) L-Glutamate => gamma-L-Glutamyl-L-cysteine. ATP + L-Glutamate + L-Cysteine <=> ADP + Orthophosphate + gamma-L-Glutamyl-L-cysteine (R00894, EC 6.3.2.2). Catalysed by glutamate---cysteine ligase catalytic subunit: Gclc (108760363); glutamate---cysteine ligase regulatory subunit: Gclm (108761923).
2) gamma-L-Glutamyl-L-cysteine => Glutathione. ATP + gamma-L-Glutamyl-L-cysteine + Glycine <=> ADP + Orthophosphate + Glutathione (R00497, EC 6.3.2.3). Catalysed by glutathione synthase: 108758705.

De novo pyrimidine biosynthesis, glutamine (+ PRPP) => UMP (module M00051, partly present)
1) L-Glutamine => Carbamoyl phosphate. 2 ATP + L-Glutamine + HCO3- + H2O <=> 2 ADP + Orthophosphate + L-Glutamate + Carbamoyl phosphate (R00575, EC 6.3.5.5). Catalysed by carbamoyl-phosphate synthase / aspartate carbamoyltransferase / dihydroorotase: rudimentary (108762226).
2) Carbamoyl phosphate => N-Carbamoyl-L-aspartate. Carbamoyl phosphate + L-Aspartate <=> Orthophosphate + N-Carbamoyl-L-aspartate (R01397, EC 2.1.3.2). Catalysed by carbamoyl-phosphate synthase / aspartate carbamoyltransferase / dihydroorotase: rudimentary.
3) N-Carbamoyl-L-aspartate => (S)-Dihydroorotate. (S)-Dihydroorotate + H2O <=> N-Carbamoyl-L-aspartate (R01993, EC 3.5.2.3). Catalysed by carbamoyl-phosphate synthase / aspartate carbamoyltransferase / dihydroorotase: rudimentary.
4) (S)-Dihydroorotate => Orotate. (S)-Dihydroorotate + Quinone <=> Orotate + Hydroquinone (R01868, EC 1.3.5.2). Catalysed by dihydroorotate dehydrogenase: Dhod (108758101).
5) Orotate + 5-Phospho-alpha-D-ribose 1-diphosphate => Orotidine 5'-phosphate. Orotidine 5'-phosphate + Diphosphate <=> Orotate + 5-Phospho-alpha-D-ribose 1-diphosphate (R01870, EC 2.4.2.10). Catalysed by uridine monophosphate synthetase: r-l (108771125).
6) Orotidine 5'-phosphate => UMP. Orotidine 5'-phosphate <=> UMP + CO2 (R00965, EC 4.1.1.23). Catalysed by uridine monophosphate synthetase: r-l.

Ascorbate biosynthesis, animals, glucose-1P => ascorbate (module M00129, partly present)
1) D-Glucose 1-phosphate => UDP-glucose. UTP + D-Glucose 1-phosphate <=> Diphosphate + UDP-glucose (R00289, EC 2.7.7.9). Catalysed by UTP--glucose-1-phosphate uridylyltransferase: UGP (108760397).
2) UDP-glucose => UDP-glucuronate. UDP-glucose + H2O + 2 NAD+ <=> UDP-glucuronate + 2 NADH + 2 H+ (R00286, EC 1.1.1.22). Catalysed by UDPglucose 6-dehydrogenase: sgl (108768363).
3) UDP-glucuronate => beta-D-Glucuronoside. UDP-glucuronate + ROH <=> UDP + beta-D-Glucuronoside (R01383, EC 2.4.1.17). Catalysed by glucuronosyltransferase: 108760513.
4) beta-D-Glucuronoside => D-Glucuronate. H2O + beta-D-Glucuronoside <=> D-Glucuronate + Alcohol (R01478, EC 3.2.1.31). Catalysed by beta-glucuronidase: 108759951.
5) D-Glucuronate => L-Gulonate. L-Gulonate + NADP+ <=> D-Glucuronate + NADPH + H+ (R01481, EC 1.1.1.2). Catalysed by alcohol dehydrogenase (NADP+): 108765411.
6) L-Gulonate => L-Gulono-1,4-lactone. Reaction R02933.
7) L-Gulono-1,4-lactone => Ascorbate. Reaction R03184 then R00647 or R10053.

Heme biosynthesis, bacteria, glutamyl-tRNA => coproporphyrin III => heme (module M00926, partly present)
1) L-Glutamyl-tRNA(Glu) => (S)-4-Amino-5-oxopentanoate. Reaction R04109.
2) (S)-4-Amino-5-oxopentanoate => 5-Aminolevulinate. Reaction R02272.
3) 5-Aminolevulinate => Porphobilinogen. Reaction R00036 (Pbgs), as in step 2 of module M00868.
4) Porphobilinogen => Hydroxymethylbilane. Reaction R00084.
5) Hydroxymethylbilane => Uroporphyrinogen III. Reaction R03165 (Uros1), as in step 4 of module M00868.
6) Uroporphyrinogen III => Coproporphyrinogen III. Reaction R03197 (Urod), as in step 5 of module M00868.
7) Coproporphyrinogen III => Coproporphyrin III. Coproporphyrinogen III + 3 Oxygen <=> Coproporphyrin III + 3 Hydrogen peroxide (R04178, EC 1.3.3.15). Catalysed by protoporphyrinogen/coproporphyrinogen III oxidase: Ppox.
8) Coproporphyrin III => Fe-coproporphyrin III. Fe-coproporphyrin III + 2 H+ <=> Coproporphyrin III + Fe2+ (R11329, EC 4.99.1.9). Catalysed by protoporphyrin/coproporphyrin ferrochelatase: FeCH.
9) Fe-coproporphyrin III => Heme. Reaction R11522.

Lipoic acid biosynthesis, plants and bacteria, octanoyl-ACP => dihydrolipoyl-E2/H (module M00881, partly present)
1) Octanoyl-[acp] => [Lipoyl-carrier protein E2]-N6-octanoyl-L-lysine. Octanoyl-[acp] + Lipoyl-carrier protein E2 <=> [Lipoyl-carrier protein E2]-N6-octanoyl-L-lysine + Acyl-carrier protein (R12427, EC 2.3.1.181). Catalysed by lipoyltransferase 1: Lipt1.
2) [Lipoyl-carrier protein E2]-N6-octanoyl-L-lysine => Enzyme N6-(dihydrolipoyl)lysine. [Lipoyl-carrier protein E2]-N6-octanoyl-L-lysine + [Fe-S] cluster scaffold protein carrying a [4Fe-4S]2+ cluster + 2 S-Adenosyl-L-methionine + 2 Reduced [2Fe-2S] ferredoxin + 8 H+ <=> Enzyme N6-(dihydrolipoyl)lysine + [Fe-S] cluster scaffold protein + 2 Hydrogen sulfide + 4 Fe2+ + 2 L-Methionine + 2 5'-Deoxyadenosine + 2 Oxidized [2Fe-2S] ferredoxin (R12423, EC 2.8.1.8). Catalysed by lipoyl synthase: Las.
3) From the substrate of step 1: Octanoyl-[acp] => [Glycine cleavage system H]-N6-octanoyl-L-lysine. Reaction R12428 (Lipt2), as in step 1 of module M00883.
4) [Glycine cleavage system H]-N6-octanoyl-L-lysine => Dihydrolipoylprotein. Reaction R12424 (Las), as in step 2 of module M00883.

Pyrimidine ribonucleotide biosynthesis, UMP => UDP/UTP,CDP/CTP (module M00052, partly present)
1) UMP <=> UDP. ATP + UMP <=> ADP + UDP (R00158, EC 2.7.4.14). Catalysed by UMP-CMP kinase: Dak1 (108758635).
2) UDP <=> UTP. Reaction R00156.
3) UTP => CTP. ATP + UTP + Ammonia <=> ADP + Orthophosphate + CTP (R00571, EC 6.3.4.2). Catalysed by CTP synthase: Ctps (108760435). Alternatively: ATP + UTP + L-Glutamine + H2O <=> ADP + Orthophosphate + CTP + L-Glutamate (R00573, EC 6.3.4.2). Catalysed by CTP synthase: Ctps.
4) CTP <=> CDP. Reaction R00570.

Molybdenum cofactor biosynthesis, GTP => molybdenum cofactor (module M00880, partly present)
1) GTP => (8S)-3',8-Cyclo-7,8-dihydroguanosine 5'-triphosphate. GTP + S-Adenosyl-L-methionine + Reduced acceptor <=> (8S)-3',8-Cyclo-7,8-dihydroguanosine 5'-triphosphate + 5'-Deoxyadenosine + L-Methionine + Acceptor (R09394, EC 4.1.99.22). Catalysed by GTP 3',8-cyclase / cyclic pyranopterin monophosphate synthase: Mocs1 (108762858).
2) (8S)-3',8-Cyclo-7,8-dihydroguanosine 5'-triphosphate => Precursor Z. (8S)-3',8-Cyclo-7,8-dihydroguanosine 5'-triphosphate + H2O <=> Precursor Z + Diphosphate (R11372, EC 4.6.1.17). Catalysed by GTP 3',8-cyclase / cyclic pyranopterin monophosphate synthase: Mocs1.
3) Precursor Z => Molybdopterin. Precursor Z + 2 Thiocarboxy-[sulfur-carrier protein] <=> Molybdopterin + 2 Sulfur-carrier protein (R09395, EC 2.8.1.12). Catalysed by molybdopterin synthase catalytic subunit: Mocs2B (108768703).
4) Molybdopterin => Adenylated molybdopterin. Reaction R09726.
5) Adenylated molybdopterin => Molybdoenzyme molybdenum cofactor. Reaction R09735.

Further reactions
L-Glutamate => L-Glutamyl-tRNA(Glu). tRNA(Glu) + L-Glutamate + ATP <=> L-Glutamyl-tRNA(Glu) + Diphosphate + AMP (R05578, EC 6.1.1.17). Catalysed by glutamyl-tRNA synthetase: GluRS-m (108764464); bifunctional glutamyl/prolyl-tRNA synthetase: GluProRS (108766285).
Malonyl-[acp] methyl ester => 3-Ketoglutaryl-[acp] methyl ester. Malonyl-[acp] methyl ester + Malonyl-[acyl-carrier protein] <=> 3-Ketoglutaryl-[acp] methyl ester + CO2 + Acyl-carrier protein (R10115, EC 2.3.1.179). Catalysed by 3-oxoacyl-[acyl-carrier-protein] synthase II: 108760418.
Glutaryl-[acp] methyl ester => 3-Ketopimeloyl-[acp] methyl ester. Glutaryl-[acp] methyl ester + Malonyl-[acyl-carrier protein] <=> 3-Ketopimeloyl-[acp] methyl ester + CO2 + Acyl-carrier protein (R10119, EC 2.3.1.179). Catalysed by 3-oxoacyl-[acyl-carrier-protein] synthase II: 108760418.
Riboflavin => FMN. ATP + Riboflavin <=> ADP + FMN (R00549, EC 2.7.1.26). Catalysed by riboflavin kinase: Rfk (108769169).
FMN => FAD. ATP + FMN <=> Diphosphate + FAD (R00161, EC 2.7.7.2). Catalysed by FAD synthetase: 108758607.
4-Hydroxybenzoate + all-trans-Polyprenyl diphosphate => 4-Hydroxy-3-polyprenylbenzoate. all-trans-Polyprenyl diphosphate + 4-Hydroxybenzoate <=> 4-Hydroxy-3-polyprenylbenzoate + Diphosphate (R05000, EC 2.5.1.39). Catalysed by 4-hydroxybenzoate polyprenyltransferase: Coq2 (108758621).
2-Methoxy-6-all-trans-polyprenyl-1,4-benzoquinol => 5-Methoxy-2-methyl-3-(all-trans-polyprenyl)benzene-1,4-diol. S-Adenosyl-L-methionine + 2-Methoxy-6-all-trans-polyprenyl-1,4-benzoquinol <=> S-Adenosyl-L-homocysteine + 5-Methoxy-2-methyl-3-(all-trans-polyprenyl)benzene-1,4-diol (R09737, EC 2.1.1.201). Catalysed by 2-methoxy-6-polyprenyl-1,4-benzoquinol methylase: Coq5 (108765246).
Cob(II)yrinate a,c diamide => Adenosyl cobyrinate a,c diamide. 2 ATP + 2 Cob(II)yrinate a,c diamide + [Reduced NADPH---hemoprotein reductase] <=> 2 Triphosphate + 2 Adenosyl cobyrinate a,c diamide + [Oxidized NADPH---hemoprotein reductase] (R12184, EC 2.5.1.17). Catalysed by cob(I)alamin adenosyltransferase: 108760000.
L-Tryptophan => L-Formylkynurenine. L-Tryptophan + Oxygen <=> L-Formylkynurenine (R00678, EC 1.13.11.11). Catalysed by tryptophan 2,3-dioxygenase: vermilion (108768739).
Deamino-NAD+ => NAD+. ATP + Deamino-NAD+ + L-Glutamine + H2O <=> AMP + Diphosphate + NAD+ + L-Glutamate (R00257, EC 6.3.5.1). Catalysed by NAD+ synthase (glutamine-hydrolysing): Nadsyn (108762527).
3-Methoxy-4-hydroxy-5-polyprenylbenzoate => 2-Polyprenyl-6-methoxyphenol. 3-Methoxy-4-hydroxy-5-polyprenylbenzoate <=> 2-Polyprenyl-6-methoxyphenol + CO2 (R08772, EC 4.1.1.130). Catalysed by 4-hydroxy-3-methoxy-5-polyprenylbenzoate decarboxylase: 108761519.
D-Mannose 6-phosphate <=> D-Mannose 1-phosphate (R01818, EC 5.4.2.8). Catalysed by phosphomannomutase: Pmm2 (108769278).
Dihydropteroate => Dihydrofolate. ATP + Dihydropteroate + L-Glutamate <=> ADP + Orthophosphate + Dihydrofolate (R02237, EC 6.3.2.17). Catalysed by folylpolyglutamate synthase: Fpgs1 (108770808).
Dihydrofolate <=> Tetrahydrofolate. Tetrahydrofolate + NAD+ <=> Dihydrofolate + NADH + H+ (R00936, EC 1.5.1.3). Catalysed by dihydrofolate reductase: Dhfr (108764175).
Dihydrofolate <=> Tetrahydrofolate. Tetrahydrofolate + NADP+ <=> Dihydrofolate + NADPH + H+ (R00939, EC 1.5.1.3). Catalysed by dihydrofolate reductase: Dhfr.
2-Oxo-3-hydroxy-4-phosphobutanoate <=> O-Phospho-4-hydroxy-L-threonine. O-Phospho-4-hydroxy-L-threonine + 2-Oxoglutarate <=> 2-Oxo-3-hydroxy-4-phosphobutanoate + L-Glutamate (R05085, EC 2.6.1.52). Catalysed by phosphoserine aminotransferase: 108764922.
Thiamin monophosphate => Thiamine. Thiamin monophosphate + H2O <=> Thiamine + Orthophosphate (R02135, EC 3.1.3.1). Catalysed by alkaline phosphatase: 108762308, 108768723.
Thiamine => Thiamin diphosphate. ATP + Thiamine <=> AMP + Thiamin diphosphate (R00619, EC 2.7.6.2). Catalysed by thiamine pyrophosphokinase: 108765896.
L-Valine <=> 3-Methyl-2-oxobutanoic acid. L-Valine + 2-Oxoglutarate <=> 3-Methyl-2-oxobutanoic acid + L-Glutamate (R01214, EC 2.6.1.42). Catalysed by branched-chain amino acid aminotransferase: Bcat (108758896).
Tetrahydrofolate => 5,10-Methylenetetrahydrofolate. 5,10-Methylenetetrahydrofolate + Glycine + H2O <=> Tetrahydrofolate + L-Serine (R00945, EC 2.1.2.1). Catalysed by glycine hydroxymethyltransferase: Shmt (108768098).
7,8-Dihydroneopterin 3'-triphosphate => 7,8-Dihydroneopterin. 7,8-Dihydroneopterin 3'-triphosphate + 3 H2O <=> 7,8-Dihydroneopterin + 3 Orthophosphate (R04620, EC 3.1.3.1). Catalysed by alkaline phosphatase: 108762308, 108768723.
Phylloquinol => Vitamin K1 epoxide. Gla protein + Vitamin K1 epoxide + H2O <=> Gla protein precursor + Phylloquinol + CO2 + Oxygen (R05144, EC 4.1.1.90). Catalysed by vitamin K-dependent gamma-carboxylase: GC (108764828).
Vitamin K1 epoxide => Phylloquinone. Phylloquinone + Oxidized dithiothreitol + H2O <=> Vitamin K1 epoxide + Dithiothreitol (R03511, EC 1.17.4.4). Catalysed by vitamin-K-epoxide reductase (warfarin-sensitive): Vkor (108758015).
Heme => Heme O. Heme + H2O + trans,trans-Farnesyl diphosphate <=> Heme O + Diphosphate (R07411, EC 2.5.1.141). Catalysed by heme o synthase: Cox10 (108764089).
GTP => 7,8-Dihydroneopterin 3'-triphosphate. GTP + H2O <=> 7,8-Dihydroneopterin 3'-triphosphate + Formate (R00424, EC 3.5.4.16). Catalysed by GTP cyclohydrolase IA: 108759491.
7,8-Dihydroneopterin 3'-triphosphate => 6-Pyruvoyltetrahydropterin. 7,8-Dihydroneopterin 3'-triphosphate <=> 6-Pyruvoyltetrahydropterin + Triphosphate (R04286, EC 4.2.3.12). Catalysed by 6-pyruvoyltetrahydropterin/6-carboxytetrahydropterin synthase: purple (108763414).
6-Pyruvoyltetrahydropterin => Tetrahydrobiopterin. Tetrahydrobiopterin + 2 NADP+ <=> 6-Pyruvoyltetrahydropterin + 2 NADPH + 2 H+ (R08208, EC 1.1.1.153). Catalysed by sepiapterin reductase: Sptr (108770920).
Menaquinol => 2,3-Epoxymenaquinone. 2,3-Epoxymenaquinone + Gla protein + H2O <=> Menaquinol + Gla protein precursor + CO2 + Oxygen (R09991, EC 4.1.1.90). Catalysed by vitamin K-dependent gamma-carboxylase: GC.
2,3-Epoxymenaquinone => Menaquinone. 2,3-Epoxymenaquinone + Dithiothreitol <=> Menaquinone + Oxidized dithiothreitol + H2O (R09992, EC 1.17.4.4). Catalysed by vitamin-K-epoxide reductase (warfarin-sensitive): Vkor.
Dihydrofolate <=> Folate. Dihydrofolate + NAD+ <=> Folate + NADH + H+ (R02235, EC 1.5.1.3). Catalysed by dihydrofolate reductase: Dhfr.
Folate => Tetrahydrofolate. Tetrahydrofolate + 2 NAD+ <=> Folate + 2 NADH + 2 H+ (R00937, EC 1.5.1.3). Catalysed by dihydrofolate reductase: Dhfr.
Tetrahydrofolate <=> THF-L-glutamate. ATP + Tetrahydrofolate + L-Glutamate <=> ADP + Orthophosphate + THF-L-glutamate (R00942, EC 6.3.2.17). Catalysed by folylpolyglutamate synthase: Fpgs1.
Folate => Tetrahydrofolate. Tetrahydrofolate + 2 NADP+ <=> Folate + 2 NADPH + 2 H+ (R00940, EC 1.5.1.3). Catalysed by dihydrofolate reductase: Dhfr.
Dihydrofolate <=> Folate. Dihydrofolate + NADP+ <=> Folate + NADPH + H+ (R02236, EC 1.5.1.3). Catalysed by dihydrofolate reductase: Dhfr.
Enzyme N6-(dihydrolipoyl)lysine <=> Enzyme N6-(lipoyl)lysine. Enzyme N6-(dihydrolipoyl)lysine + NAD+ <=> Enzyme N6-(lipoyl)lysine + NADH + H+ (R07618, EC 1.8.1.4). Catalysed by dihydrolipoyl dehydrogenase: 108758366.
Pyridoxal <=> Pyridoxal phosphate. Pyridoxal phosphate + H2O <=> Pyridoxal + Orthophosphate (R00173, EC 3.1.3.74). Catalysed by pyridoxal phosphate phosphatase PHOSPHO2: 108759215.
Pyridoxal <=> Pyridoxal phosphate. ATP + Pyridoxal <=> ADP + Pyridoxal phosphate (R00174, EC 2.7.1.35). Catalysed by pyridoxine kinase: Pdxk (108760166).
Nicotinate => Nicotinate D-ribonucleotide. Nicotinate D-ribonucleotide + Diphosphate + ADP + Orthophosphate <=> Nicotinate + 5-Phospho-alpha-D-ribose 1-diphosphate + ATP + H2O + H+ (R01724, EC 6.3.4.21). Catalysed by nicotinate phosphoribosyltransferase: Naprt (108760970).
Cob(I)alamin => Cobamide coenzyme. ATP + Cob(I)alamin <=> Triphosphate + Cobamide coenzyme (R01492, EC 2.5.1.17). Catalysed by cob(I)alamin adenosyltransferase: 108760000.
Pyridoxine <=> Pyridoxine phosphate. ATP + Pyridoxine <=> ADP + Pyridoxine phosphate (R01909, EC 2.7.1.35). Catalysed by pyridoxine kinase: Pdxk.
Pyridoxine <=> Pyridoxine phosphate. Pyridoxine + Orthophosphate <=> Pyridoxine phosphate + H2O (R01911, EC 3.1.3.74). Catalysed by pyridoxal phosphate phosphatase PHOSPHO2: 108759215.
L-Cysteine => [Enzyme]-S-sulfanylcysteine. [Enzyme]-cysteine + L-Cysteine <=> [Enzyme]-S-sulfanylcysteine + L-Alanine (R07460, EC 2.8.1.7). Catalysed by cysteine desulfurase: Nfs1 (108767088).
Retinol <=> Retinal. Retinol + NADP+ <=> Retinal + NADPH + H+ (R08379, EC 1.1.1.300). Catalysed by retinol dehydrogenase 13: 108759743.
7,8-Dihydrobiopterin => Tetrahydrobiopterin. Tetrahydrobiopterin + NADP+ <=> 7,8-Dihydrobiopterin + NADPH + H+ (R11765, EC 1.5.1.3). Catalysed by dihydrofolate reductase: Dhfr.
THF-polyglutamate <=> THF-polyglutamate. ATP + THF-polyglutamate(n) + L-Glutamate <=> ADP + Orthophosphate + THF-polyglutamate(n+1) (R04241, EC 6.3.2.17). Catalysed by folylpolyglutamate synthase: Fpgs1.
THF-polyglutamate => Tetrahydrofolate. THF-polyglutamate + (n-1) H2O <=> Tetrahydrofolate + (n-1) L-Glutamate (R04242, EC 3.4.19.9). Catalysed by gamma-glutamyl hydrolase: 108768085.

Modules complete in this genome
Adenine ribonucleotide biosynthesis, IMP => ADP,ATP (M00049)
Glutathione biosynthesis, glutamate => glutathione (M00118)
Coenzyme A biosynthesis, pantothenate => CoA (M00120)
Heme biosynthesis, animals and fungi, glycine => heme (M00868)
Tetrahydrobiopterin biosynthesis, GTP => BH4 (M00842)
Lipoic acid biosynthesis, eukaryotes, octanoyl-ACP => dihydrolipoyl-H (M00882)
Lipoic acid biosynthesis, animals and bacteria, octanoyl-ACP => dihydrolipoyl-H => dihydrolipoyl-E2 (M00883)
